Cysteine and methionine metabolism in Lachnospiraceae bacterium UBA3273 (metagenomic species pangenome msp_1979)
Subsystem of Gut microbiome atlas model msp_1979, a genome-scale metabolic model of Lachnospiraceae bacterium UBA3273 (metagenomic species pangenome msp_1979). It holds 24 reactions.
The model file names no subsystems; reactions are grouped by the subsystem or pathway that their identifiers have in BiGG, VMH, KEGG or MetaCyc, so a group may be only a fragment of its pathway.

1. serine O-acetyltransferase, EC 2.3.1.30
   Acetyl-CoA + L-Serine -> CoA + O-Acetyl-L-serine  (cytosol)

2. O3-Acetyl-L-serine acetate-lyase (adding hydrogen sulfide), EC 2.5.1.47, 2.5.1.65, 4.2.99.8
   H2S + O-Acetyl-L-serine -> Acetate + H+ + L-Cysteine  (cytosol)

3. L-Cysteine L-homocysteine-lyase (deaminating), EC 4.1.99.1, 4.4.1.1, 4.4.1.8
   H2O + L-Cysteine -> NH3 + Pyruvate + H2S  (cytosol)

4. L-Cystine Lysteine-lyase (deaminating), EC 4.4.1.1, 4.4.1.8
   H2O + L-Cystine <-> NH3 + Pyruvate + Thiocysteine  (cytosol)

5. O-Acetyl-L-homoserine acetate-lyase (adding methanethiol), EC 2.5.1.49, 4.2.99.8, 4.2.99.10
   H2S + O-Acetyl-L-homoserine -> Acetate + H+ + Homocysteine  (cytosol)

6. S-Adenosyl-L-homocysteine hydrolase, EC 3.3.1.1
   Adenosine + Homocysteine -> H2O + S-Adenosyl-homocysteine  (cytosol)

7. S-Adenosyl-L-homocysteine homocysteinylribohydrolase, EC 3.2.2.9
   H2O + S-Adenosyl-homocysteine <-> Adenine + S-Ribosylhomocysteine  (cytosol)

8. 5'-Methylthioadenosine:orthophosphate, EC 2.4.2.28
   Phosphate + H+ + 5-Methylthioadenosine <-> Adenine + methylthioribose-1-phosphate  (cytosol)

9. 5-Methylthio-5-deoxy-D-ribose-1-phosphate ketol-isomerase, EC 5.3.1.23
   methylthioribose-1-phosphate <-> methylthioribulose-1-phosphate  (cytosol)

10. S-Methyl-5-thio-D-ribulose-1-phosphate hydro-lyase, EC 4.2.1.109
   methylthioribulose-1-phosphate -> H2O + 2,3-diketo5-methylthio-1-phosphopentane  (cytosol)

11. 2,3-diketo-5-methylthiopentyl-1-phosphate enolase, EC 3.1.3.77
   2,3-diketo5-methylthio-1-phosphopentane <-> H+ + 2-Hydroxy-3-keto-5-methylthiopentenyl-1-phosphate  (cytosol)

12. 2-hydroxy-3-keto-5-methylthiopentenyl-1-phosphate phophatase, EC 3.1.3.77
   H2O + 2-Hydroxy-3-keto-5-methylthiopentenyl-1-phosphate -> Phosphate + H+ + 1,2-dihydroxy-3-keto-5-methylthiopentene  (cytosol)

13. 1,2-dihydroxy-5-(methylthio)pent-1-en-3-one:oxygen oxidoreductase, EC 1.13.11.54
   O2 + 1,2-dihydroxy-3-keto-5-methylthiopentene -> Formate + H+ + 4-methylthio 2-oxobutyrate  (cytosol)

14. 2-keto-4-methylthiobutyrate transamination, EC 2.6.1.5, 2.6.1.57
   L-Glutamate + 4-methylthio 2-oxobutyrate <-> 2-Oxoglutarate + L-Methionine  (cytosol)

15. ATP:L-methione S-adenosyltransferase, EC 2.5.1.6
   H2O + ATP + L-Methionine <-> Phosphate + PPi + S-Adenosyl-L-methionine  (cytosol)

16. S-Adenosyl-L-methionine carboxy-lyase, EC 4.1.1.50
   S-Adenosyl-L-methionine + H+ -> CO2 + S-Adenosylmethioninamine  (cytosol)

17. S-Adenosylmethioninamine:putrescine 3-aminopropyltransferase, EC 2.5.1.16
   Putrescine + S-Adenosylmethioninamine -> H+ + 5-Methylthioadenosine + Spermidine  (cytosol)

18. S-Adenosylmethioninamine:putrescine 3-aminopropyltransferase, EC 2.5.1.16, 2.5.1.22
   Spermidine + S-Adenosylmethioninamine -> H+ + 5-Methylthioadenosine + Spermine  (cytosol)

19. S-Adenosyl-L-methionine:DNA (cytosine-5-)-methyltransferase, EC 2.1.1.37
   S-Adenosyl-L-methionine + DNA cytosine -> S-Adenosyl-homocysteine + H+ + DNA 5-methylcytosine  (cytosol)

20. 5-Methyltetrahydrofolate:L-homocysteine S-methyltransferase, EC 2.1.1.13, 2.1.1.14
   5-Methyltetrahydrofolate + Homocysteine -> L-Methionine + Tetrahydrofolate  (cytosol)

21. L-Serine hydro-lyase (deaminating), EC 4.3.1.17
   L-Serine <-> H2O + Dehydroalanine  (cytosol)

22. Acetyl-CoA:L-homoserine O-acetyltransferase, EC 2.3.1.31
   Acetyl-CoA + L-Homoserine -> CoA + O-Acetyl-L-homoserine  (cytosol)

23. O-Acetyl-L-homoserine acetate-lyase (adding methanethiol), EC 2.5.1.49
   H2S2O3 + O-Acetyl-L-homoserine + trdrd -> Acetate + Sulfite + Homocysteine + trdox  (cytosol)

24. Succinyl-CoA:L-homoserine O-succinyltransferase, EC 2.3.1.46
   Succinyl-CoA + L-Homoserine -> CoA + O-Succinyl-L-homoserine  (cytosol)